Organism: Trabulsiella guamensis ATCC 49490
Category: Metabolite Pathway / Metabolic
Propagated by homology from SMP0653541

## Description
The metabolism of 1-Acyl-sn-glycero-3-phosphoethanolamine compounds represents a tightly coordinated sequence of biosynthetic and degradative processes that connect lipid metabolism with central carbon pathways such as glycolysis. The pathway typically begins with the formation of glycerol 3-phosphate, generated through the NADPH-dependent reduction of dihydroxyacetone phosphate (DHAP) by glycerol-3-phosphate dehydrogenase, linking the lipid pathway to glycolytic intermediates. This glycerol 3-phosphate then serves as a foundational scaffold for phospholipid biosynthesis. In the first acylation step, glycerol-3-phosphate acyltransferase transfers an acyl group from a corresponding acyl-CoA (such as lauroyl-, myristoyl-, or palmitoyl-CoA) to the sn-1 position, producing a lysophosphatidic acid (LysoPA) species. A second acyl chain, typically unsaturated, is added at the sn-2 position by 1-acylglycerol-3-phosphate O-acyltransferase, forming a fully acylated phosphatidic acid (PA). This PA is then activated by CDP-diglyceride synthetase using cytidine triphosphate (CTP) to yield CDP-diacylglycerol (CDP-DG), a key intermediate in the biosynthesis of phospholipids. Through the action of phosphatidylserine synthase, L-serine is incorporated to form phosphatidylserine (PS), which is subsequently decarboxylated by phosphatidylserine decarboxylase to produce phosphatidylethanolamine (PE). This PE can then undergo N-acylation of its ethanolamine headgroup, catalyzed by phospholipase A1, which transfers an additional acyl group (often saturated) from an acyl-CoA to form 1-Acyl-sn-glycero-3-phosphoethanolamine (N-acyl-PE). At this point, the N-acyl-PE molecule may function as a membrane-associated signaling or structural lipid. However, it can also be routed back into central metabolism. Glycerophosphoryl diester phosphodiesterase hydrolyzes the compound to yield 1-acyl-sn-glycerol 3-phosphate, ethanolamine, and a proton. The liberated ethanolamine is further catabolized by ethanolamine ammonia-lyase, which converts it into acetaldehyde and ammonia. Acetaldehyde is then oxidized by acetaldehyde dehydrogenase in the presence of NAD⁺ and Coenzyme A to form acetyl-CoA, a core metabolic intermediate that feeds directly into the TCA cycle or glycolysis via the acetyl-CoA.

Pathway: 2-Acyl-sn-glycero-3-phosphoglycerol (N-C18:0) metabolism (SMP0698462)